One subsystem of 2702.181 (emmamglass/bacterialvaginosis_interactions), a genome-scale metabolic model of Gardnerella vaginalis: 5 reactions and 4 genes.
The model file names no subsystems; reactions are grouped by the subsystem or pathway that their identifiers have in BiGG, VMH, KEGG or MetaCyc, so a group may be only a fragment of its pathway.
The model names genes by KEGG entries, such as lbw:C3V36_08805. These are probably homologs, not this organism's own genes.

- 5-Amino-6--5-phosphoribitylaminouracil + H2O -> 4--1-D-Ribitylamino-5-aminouracil + Phosphate in the cytosol. 5-amino-6-(5-phosphoribitylamino)uracil phosphatase (EC 3.1.3.-, 3.1.3.104), encoded by lbw:C3V36_08805.
- FAD + H2O -> FMN + AMP + 2 H+ in the cytosol. FAD nucleotidohydrolase (EC 3.6.1.18, 3.6.1.9), no gene assigned.
- Riboflavin + ATP <-> ADP + FMN in the cytosol. ATP:riboflavin 5'-phosphotransferase (EC 2.7.1.26), encoded by pra:PALO_10240 or gva:HMPREF0424_0288 or sbr:SY1_23010.
- H2O + FMN -> Phosphate + H+ + Riboflavin in the cytosol. Fmn Hydrolase (EC 3.1.3.-, 3.1.3.102, 3.1.3.2), encoded by pra:PALO_10240.
- ATP + FMN -> FAD + PPi in the cytosol. ATP:FMN adenylyltransferase (EC 2.7.7.2), encoded by gva:HMPREF0424_0288 or sbr:SY1_23010.

Genes: lbw:C3V36_08805, pra:PALO_10240, gva:HMPREF0424_0288, sbr:SY1_23010

Subsystem: Riboflavin metabolism